blankName (saracardoso/Metabolic_Models): Transport reactions (part 16 of 22)
Organism: Homo sapiens
4034 reactions and 586 genes.

- ATP [cytosol] + H2O [cytosol] + 5beta-cholestane-3alpha,7alpha,12alpha,24s,25-pentol [cytosol] → ADP [cytosol] + H+ [cytosol] + Pi [cytosol] + 5beta-cholestane-3alpha,7alpha,12alpha,24s,25-pentol [extracellular]. Transport of 5Beta-Cholestane-3Alpha, 7Alpha, 12Alpha, 24S, 25-Pentol, Active Transport, encoded by ABCB11 or ABCC3 or ABCC11. Closed in the default model.
- ATP [cytosol] + H2O [cytosol] + 8-Dehydrocholesterol [cytosol] → ADP [cytosol] + H+ [cytosol] + Pi [cytosol] + 8-Dehydrocholesterol [extracellular]. Active Transport of 8-Dehydrocholesterol, no gene assigned. Closed in the default model.
- 8-Dehydrocholesterol [cytosol] → 8-Dehydrocholesterol [extracellular]. Transport of 8-Dehydrocholesterol, Diffusion, no gene assigned. Closed in the default model.
- N-acetyl-L-alanine [cytosol] → N-acetyl-L-alanine [extracellular]. Transport of Acetyl-Alanine, no gene assigned. Closed in the default model.
- N-acetyl-L-asparagine [cytosol] → N-acetyl-L-asparagine [extracellular]. Transport of N-Acetyl-L-Asparagine, no gene assigned. Closed in the default model.
- beta-hydroxy-beta-methylbutyrate [cytosol] ⇌ beta-hydroxy-beta-methylbutyrate [extracellular]. Transport for Beta-Hydroxy-Beta-Methylbutyrate, no gene assigned.
- 6-trans-LTB4 [cytosol] + ATP [cytosol] + H2O [cytosol] → ADP [cytosol] + H+ [cytosol] + Pi [cytosol] + 6-trans-LTB4 [extracellular]. Transport of 6-Trans-Leukotriene B4, Active Transport, no gene assigned. PMID 7966417.
- ATP [cytosol] + H2O [cytosol] + Cis,Cis-11,14-Eicosadienoic Acid [cytosol] → ADP [cytosol] + H+ [cytosol] + Pi [cytosol] + Cis,Cis-11,14-Eicosadienoic Acid [extracellular]. Transport of Cis, Cis-11, 14-Eicosadienoyl Coenzyme A, Active Transport, no gene assigned. PMID 24653705, 9831619, 5555776, 23104810. Closed in the default model.
- Cis,Cis-11,14-Eicosadienoic Acid [cytosol] ⇌ Cis,Cis-11,14-Eicosadienoic Acid [extracellular]. Transport of Cis, Cis-11, 14-Eicosadienoyl Coenzyme A, Diffusion, no gene assigned.
- androsterone sulfate [cytosol] ⇌ androsterone sulfate [extracellular]. Transport of Androsterone Sulfate, no gene assigned. PMID 20649839, 16317684.
- 5,12,20-TriHETE [cytosol] + ATP [cytosol] + H2O [cytosol] → ADP [cytosol] + H+ [cytosol] + Pi [cytosol] + 5,12,20-TriHETE [extracellular]. Transport of 5, 12, 20-Trihete, Active Transport, no gene assigned. PMID 7966417. Closed in the default model.
- ATP [cytosol] + H2O [cytosol] + leukotriene B5 [cytosol] → ADP [cytosol] + H+ [cytosol] + Pi [cytosol] + leukotriene B5 [extracellular]. Transport of Leukotriene B5, Active Transport, no gene assigned. PMID 7966417.
- cortisone [endoplasmic reticulum] → cortisone [cytosol]. Intracellular Transport of Cortisone, no gene assigned. PMID 20649839, 16317684. Closed in the default model.
- cortisone [cytosol] ⇌ cortisone [extracellular]. Extracellular Transport of Cortisone, no gene assigned. PMID 20649839, 16317684.
- ATP [cytosol] + H2O [cytosol] + Dodecanedioic Acid [cytosol] → ADP [cytosol] + H+ [cytosol] + Pi [cytosol] + Dodecanedioic Acid [extracellular]. Transport of Dodecanedioic Acid by FATP, no gene assigned. PMID 24653705, 9831619, 5555776, 23104810. Closed in the default model.
- Dodecanedioic Acid [cytosol] ⇌ Dodecanedioic Acid [extracellular]. Transport of Dodecanedioic Acid by Diffusion, no gene assigned.
- N-formimino-L-glutamate [cytosol] → N-formimino-L-glutamate [extracellular]. Transport of N-Formimidoyl-L-Glutamate, no gene assigned. Closed in the default model.
- galactitol [cytosol] ⇌ galactitol [extracellular]. Transport of Galactitol, no gene assigned. Rhea 33146, 33143.
- 2 H+ [cytosol] + Glycerol 2-Phosphate [cytosol] → 2 H+ [extracellular] + Glycerol 2-Phosphate [extracellular]. Transport of Glycerol-2-Phosphate, no gene assigned. Closed in the default model.
- ATP [cytosol] + H2O [cytosol] + Hexadecanediocacid [cytosol] → ADP [cytosol] + H+ [cytosol] + Pi [cytosol] + Hexadecanediocacid [extracellular]. Transport of Hexadecanediocacid by FATP, no gene assigned. PMID 24653705, 9831619, 5555776, 23104810. Closed in the default model.
- Hexadecanediocacid [cytosol] ⇌ Hexadecanediocacid [extracellular]. Transport of Hexadecanediocacid by Diffusion, no gene assigned. PMID 10331655, 11478366.
- homogentisate [cytosol] ⇌ homogentisate [extracellular]. Transport of Homogentisate, no gene assigned.
- Homocitrulline [cytosol] ⇌ Homocitrulline [extracellular]. Transport of Homocitrulline, no gene assigned.
- H+ [extracellular] + 3-(3-Hydroxy-Phenyl)Propionate [extracellular] ⇌ H+ [cytosol] + 3-(3-Hydroxy-Phenyl)Propionate [cytosol]. 3- (3-Hydroxyphenyl)Propionate Transport via Proton Symport, Reversible into Caco 2 Cells, no gene assigned. PMID 15479001, 12663291, 12739169. MetaNetX MNXR100696.
- hexanoyl-CoA [peroxisome] → hexanoyl-CoA [cytosol]. Transport of Hexanoate, Peroxisome, no gene assigned. Closed in the default model.
- hexanoyl-CoA [cytosol] ⇌ hexanoyl-CoA [mitochondria]. MAR00169, encoded by DBI.
- hexanoyl-CoA [cytosol] ⇌ hexanoyl-CoA [extracellular]. Transport of Hexanoate, Cytosol, no gene assigned.
- 20-COOH-LTB4 [cytosol] + ATP [cytosol] + H2O [cytosol] → ADP [cytosol] + H+ [cytosol] + Pi [cytosol] + 20-COOH-LTB4 [extracellular]. Transport of W-Carboxy Leukotriene B4, Active Transport, no gene assigned. PMID 7966417. Closed in the default model.
- 20-OH-LTB4 [endoplasmic reticulum] + ATP [endoplasmic reticulum] + H2O [endoplasmic reticulum] → 20-OH-LTB4 [cytosol] + ADP [endoplasmic reticulum] + H+ [endoplasmic reticulum] + Pi [endoplasmic reticulum]. Transport of W-Hydroxyl Leukotriene B4, Intracellular Transport, no gene assigned. PMID 7966417. Closed in the default model.
- 20-OH-LTB4 [cytosol] + ATP [cytosol] + H2O [cytosol] → ADP [cytosol] + H+ [cytosol] + Pi [cytosol] + 20-OH-LTB4 [extracellular]. Transport of W-Hydroxyl Leukotriene B4, Active Transport, no gene assigned. PMID 7966417. Closed in the default model.
- Na+ [cytosol] + L-pipecolate [cytosol] ⇌ Na+ [extracellular] + L-pipecolate [extracellular]. Transport of L-Pipecolic Acid by Sodium Symport, Extracellular, no gene assigned. PMID 7464982.
- Na+ [cytosol] + L-pipecolate [cytosol] ⇌ L-pipecolate [peroxisome] + Na+ [peroxisome]. Transport of L-Pipecolic Acid by Sodium Symport, Intracellular, no gene assigned. PMID 7464982.
- ATP [cytosol] + H2O [cytosol] + lathosterol [cytosol] → ADP [cytosol] + H+ [cytosol] + Pi [cytosol] + lathosterol [extracellular]. Transport of Lathosterol, Energy Dependant, no gene assigned. Closed in the default model.
- lathosterol [cytosol] ⇌ lathosterol [extracellular]. Transport of Lathosterol, Diffusion, no gene assigned.
- (R)-mevalonate [cytosol] ⇌ (R)-mevalonate [extracellular]. Transport of (R)-Mevalonate, no gene assigned. PMID 3643925.
- N-(omega)-hydroxyarginine [cytosol] → N-(omega)-hydroxyarginine [extracellular]. Transport of N- (Omega)-Hydroxyarginine, Diffusion, no gene assigned. Closed in the default model.
- phenylacetate [cytosol] ⇌ phenylacetate [extracellular]. Transport of Phenylacetate by Diffusion, no gene assigned.
- L-hydroxylysine [cytosol] ⇌ L-hydroxylysine [extracellular]. Transport of Erythro-5-Hydroxy-L-Lysinium, Diffusion, no gene assigned.
- 3-phosphoserine [cytosol] ⇌ 3-phosphoserine [extracellular]. Transport of O-Phospho-L-Serine, Diffusion, no gene assigned.
- saccharopine [cytosol] → saccharopine [mitochondria]. Transport of L-Saccharopinate, Intracellular, no gene assigned. Closed in the default model.
- saccharopine [cytosol] → saccharopine [extracellular]. Transport of L-Saccharopinate, Extracellular, no gene assigned. Closed in the default model.
- Sebacicacid [cytosol] ⇌ Sebacicacid [extracellular]. Transport of Sebacic Acid by Diffusion, no gene assigned. PMID 20086080, 16829065, 19801636, 10446294.
- Suberic Acid [cytosol] ⇌ Suberic Acid [extracellular]. Transport of Suberic Acid by Diffusion, no gene assigned. PMID 20086080, 16829065, 19801636, 10446294.
- ATP [cytosol] + H2O [cytosol] + Cia-5,8, Tetradecadienoic Acid [cytosol] → ADP [cytosol] + H+ [cytosol] + Pi [cytosol] + Cia-5,8, Tetradecadienoic Acid [extracellular]. Transport of Cis-5, 8-Tetradecadienoic Acid, Active Transport, no gene assigned. PMID 24653705, 9831619, 5555776, 23104810. Closed in the default model.
- Cia-5,8, Tetradecadienoic Acid [cytosol] → Cia-5,8, Tetradecadienoic Acid [extracellular]. Transport of Cis-5, 8-Tetradecadienoic Acid, Diffusion, no gene assigned. Closed in the default model.
- ATP [cytosol] + H2O [cytosol] + threonate [cytosol] → ADP [cytosol] + H+ [cytosol] + Pi [cytosol] + threonate [extracellular]. Transport of L-Threonate by Active Transport, no gene assigned. PMID 10420182. Closed in the default model.
- urocanate [cytosol] ⇌ urocanate [extracellular]. Transport of Urocanate, no gene assigned.
- 10-HETE [endoplasmic reticulum] + ATP [endoplasmic reticulum] + H2O [endoplasmic reticulum] → 10-HETE [cytosol] + ADP [endoplasmic reticulum] + H+ [endoplasmic reticulum] + Pi [endoplasmic reticulum]. Transport of W-Hydroxyl Arachidonic Acid, Intracellular, no gene assigned. PMID 24653705, 9831619, 5555776, 23104810. Closed in the default model.
- Acetyl Isoleucine (Chemspider Id: 9964364) [mitochondria] → Acetyl Isoleucine (Chemspider Id: 9964364) [cytosol]. Transport of Acetyl Isoleucine, Intracellular, no gene assigned. Closed in the default model.
- Acetyl Isoleucine (Chemspider Id: 9964364) [cytosol] → Acetyl Isoleucine (Chemspider Id: 9964364) [extracellular]. Transport of Acetyl Isoleucine, Extracellular, no gene assigned. Closed in the default model.
- N-Acetylleucine [mitochondria] → N-Acetylleucine [cytosol]. Transport of Acetyl Leucine, Intracellular, no gene assigned. Closed in the default model.
- N-Acetylleucine [cytosol] → N-Acetylleucine [extracellular]. Transport of Acetyl Leucine, Extracellular, no gene assigned. Closed in the default model.
- Acetylhomoserine [mitochondria] → Acetylhomoserine [cytosol]. Transport of Acetyl Homoserine, Intracellular, no gene assigned. Closed in the default model.
- Acetylhomoserine [cytosol] → Acetylhomoserine [extracellular]. Transport of Acetyl Homoserine, Extracellular, no gene assigned. Closed in the default model.
- Phenylacetylglycine_phacgly [cytosol] → Phenylacetylglycine_phacgly [extracellular]. Transport of Phenylacetylglycine, Extracellular, no gene assigned. Closed in the default model.
- ATP [cytosol] + estriol [cytosol] + H2O [cytosol] → ADP [cytosol] + estriol [extracellular] + H+ [cytosol] + Pi [cytosol]. Transport of Estriol, no gene assigned. PMID 19489700. Closed in the default model.
- P-Cresol [extracellular] → P-Cresol [cytosol]. P-Cresol Uptake into the Liver, no gene assigned. PMID 21343587. Closed in the default model.
- trehalose [extracellular] → trehalose [cytosol]. Transport of Trehalose, Reversible, no gene assigned. PMID 12065209. Closed in the default model.
- 16alpha-hydroxyestrone [cytosol] ⇌ 16alpha-hydroxyestrone [extracellular]. Transport of 16Alpha-Hydroxyestrone, no gene assigned. PMID 24870542.
- maltotetraose [extracellular] ⇌ maltotetraose [cytosol]. Transport of Maltotetraose, Reversible, no gene assigned. PMID 24870542. MetaNetX MNXR101361.
- dihydrobiopterin [cytosol] ⇌ dihydrobiopterin [extracellular]. Transport of 6,7-Dihydrobiopterin, no gene assigned. PMID 24870542.
- H+ [extracellular] + Alanyl-Arginyl-Cysteine [extracellular] → H+ [cytosol] + Alanyl-Arginyl-Cysteine [cytosol]. Transport of AlaArgCys, Extracellular, encoded by SLC15A1 or SLC15A2. Closed in the default model.
- H+ [extracellular] + Alanyl-Arginyl-Glycine [extracellular] → H+ [cytosol] + Alanyl-Arginyl-Glycine [cytosol]. Transport of AlaArgGly, Extracellular, encoded by SLC15A1 or SLC15A2. Closed in the default model.
- H+ [extracellular] + Alanyl-Asparaginyl-Leucine [extracellular] → H+ [cytosol] + Alanyl-Asparaginyl-Leucine [cytosol]. Transport of AlaAsnLeu, Extracellular, encoded by SLC15A1 or SLC15A2. Closed in the default model.
- H+ [extracellular] + Alanyl-Glycyl-Lysine [extracellular] → H+ [cytosol] + Alanyl-Glycyl-Lysine [cytosol]. Transport of AlaGlyLys, Extracellular, encoded by SLC15A1 or SLC15A2. Closed in the default model.
- H+ [extracellular] + Alanyl-Histidyl-Alanine [extracellular] → H+ [cytosol] + Alanyl-Histidyl-Alanine [cytosol]. Transport of AlaHisAla, Extracellular, encoded by SLC15A1 or SLC15A2. Closed in the default model.
- H+ [extracellular] + Alanyl-Lysine-Threonine [extracellular] → H+ [cytosol] + Alanyl-Lysine-Threonine [cytosol]. Transport of AlaLysThr, Extracellular, encoded by SLC15A1 or SLC15A2. Closed in the default model.
- H+ [extracellular] + Arginyl-Alanyl-Alanine [extracellular] → H+ [cytosol] + Arginyl-Alanyl-Alanine [cytosol]. Transport of ArgAlaAla, Extracellular, encoded by SLC15A1 or SLC15A2. Closed in the default model.
- H+ [extracellular] + Arginyl-Alanine-Phenylalanine [extracellular] → H+ [cytosol] + Arginyl-Alanine-Phenylalanine [cytosol]. Transport of ArgAlaPhe, Extracellular, encoded by SLC15A1 or SLC15A2. Closed in the default model.
- H+ [extracellular] + Arginyl-Alanyl-Threonine [extracellular] → H+ [cytosol] + Arginyl-Alanyl-Threonine [cytosol]. Transport of ArgAlaThr, Extracellular, encoded by SLC15A1 or SLC15A2. Closed in the default model.
- H+ [extracellular] + Arginyl-Arginine [extracellular] → H+ [cytosol] + Arginyl-Arginine [cytosol]. Transport of ArgArg, Extracellular, encoded by SLC15A1 or SLC15A2. Closed in the default model.
- H+ [extracellular] + Arginyl-Arginyl-Lysine [extracellular] → H+ [cytosol] + Arginyl-Arginyl-Lysine [cytosol]. Transport of ArgArgLys, Extracellular, encoded by SLC15A1 or SLC15A2. Closed in the default model.
- H+ [extracellular] + Arginyl-Arginyl-Metheonine [extracellular] → H+ [cytosol] + Arginyl-Arginyl-Metheonine [cytosol]. Transport of ArgArgMet, Extracellular, encoded by SLC15A1 or SLC15A2. Closed in the default model.
- H+ [extracellular] + Arginyl-Cystinyl-Glycine [extracellular] → H+ [cytosol] + Arginyl-Cystinyl-Glycine [cytosol]. Transport of ArgCysGly, Extracellular, encoded by SLC15A1 or SLC15A2. Closed in the default model.
- H+ [extracellular] + Arginyl-Cystinyl-Serine [extracellular] → H+ [cytosol] + Arginyl-Cystinyl-Serine [cytosol]. Transport of ArgCysSer, Extracellular, encoded by SLC15A1 or SLC15A2. Closed in the default model.
- H+ [extracellular] + Arginyl-Glutamyl-Glutamate [extracellular] → H+ [cytosol] + Arginyl-Glutamyl-Glutamate [cytosol]. Transport of ArgGluGlu, Extracellular, encoded by SLC15A1 or SLC15A2. Closed in the default model.
- H+ [extracellular] + Arginyl-Glutamyl-Proline [extracellular] → H+ [cytosol] + Arginyl-Glutamyl-Proline [cytosol]. Transport of ArgGluPro, Extracellular, encoded by SLC15A1 or SLC15A2. Closed in the default model.
- H+ [extracellular] + Arginyl-Glycyl-Glycine [extracellular] → H+ [cytosol] + Arginyl-Glycyl-Glycine [cytosol]. Transport of ArgGlyGly, Extracellular, encoded by SLC15A1 or SLC15A2. Closed in the default model.
- H+ [extracellular] + Arginyl-Histidyl-Threonine [extracellular] → H+ [cytosol] + Arginyl-Histidyl-Threonine [cytosol]. Transport of ArgHisThr, Extracellular, encoded by SLC15A1 or SLC15A2. Closed in the default model.
- H+ [extracellular] + Arginyl-Leucyl-Phenylalanine [extracellular] → H+ [cytosol] + Arginyl-Leucyl-Phenylalanine [cytosol]. Transport of ArgLeuPhe, Extracellular, encoded by SLC15A1 or SLC15A2. Closed in the default model.
- H+ [extracellular] + Arginyl-Lysyl-Aspartate [extracellular] → H+ [cytosol] + Arginyl-Lysyl-Aspartate [cytosol]. Transport of ArgLysAsp, Extracellular, encoded by SLC15A1 or SLC15A2. Closed in the default model.
- H+ [extracellular] + Arginyl-Phenylalanine-Arginine [extracellular] → H+ [cytosol] + Arginyl-Phenylalanine-Arginine [cytosol]. Transport of ArgPheArg, Extracellular, encoded by SLC15A1 or SLC15A2. Closed in the default model.
- H+ [extracellular] + Arginyl-Prolyl-Methionine [extracellular] → H+ [cytosol] + Arginyl-Prolyl-Methionine [cytosol]. Transport of ArgProMet, Extracellular, encoded by SLC15A1 or SLC15A2. Closed in the default model.
- H+ [extracellular] + Arginyl-Prolyl-Threonine [extracellular] → H+ [cytosol] + Arginyl-Prolyl-Threonine [cytosol]. Transport of ArgProThr, Extracellular, encoded by SLC15A1 or SLC15A2. Closed in the default model.
- H+ [extracellular] + Arginyl-Seryl-Serine [extracellular] → H+ [cytosol] + Arginyl-Seryl-Serine [cytosol]. Transport of ArgSerSer, Extracellular, encoded by SLC15A1 or SLC15A2. Closed in the default model.
- H+ [extracellular] + Argtyrval [extracellular] → H+ [cytosol] + Argtyrval [cytosol]. Transport of ArgtyrVal, Extracellular, encoded by SLC15A1 or SLC15A2. Closed in the default model.
- H+ [extracellular] + Arginyl-Valyl-Cysteine [extracellular] → H+ [cytosol] + Arginyl-Valyl-Cysteine [cytosol]. Transport of ArgValCys, Extracellular, encoded by SLC15A1 or SLC15A2. Closed in the default model.
- H+ [extracellular] + Arginyl-Valyl-Tryptophan [extracellular] → H+ [cytosol] + Arginyl-Valyl-Tryptophan [cytosol]. Transport of ArgValTrp, Extracellular, encoded by SLC15A1 or SLC15A2. Closed in the default model.
- H+ [extracellular] + Asparaginyl-Asparaginyl-Arginine [extracellular] → H+ [cytosol] + Asparaginyl-Asparaginyl-Arginine [cytosol]. Transport of AsnAsnArg, Extracellular, encoded by SLC15A1 or SLC15A2. Closed in the default model.
- H+ [extracellular] + Asparaginyl-Cysteinyl-Cysteine [extracellular] → H+ [cytosol] + Asparaginyl-Cysteinyl-Cysteine [cytosol]. Transport of AsnCysCys, Extracellular, encoded by SLC15A1 or SLC15A2. Closed in the default model.
- H+ [extracellular] + Asparaginyl-Methionyl-Proline [extracellular] → H+ [cytosol] + Asparaginyl-Methionyl-Proline [cytosol]. Transport of AsnMetPro, Extracellular, encoded by SLC15A1 or SLC15A2. Closed in the default model.
- H+ [extracellular] + Asparaginyl-Phenylalanyl-Aspartate [extracellular] → H+ [cytosol] + Asparaginyl-Phenylalanyl-Aspartate [cytosol]. Transport of AsnPheAsp, Extracellular, encoded by SLC15A1 or SLC15A2. Closed in the default model.
- H+ [extracellular] + Asparaginyl-Phenylalanyl-Cysteine [extracellular] → H+ [cytosol] + Asparaginyl-Phenylalanyl-Cysteine [cytosol]. Transport of AsnPheCys, Extracellular, encoded by SLC15A1 or SLC15A2. Closed in the default model.
- H+ [extracellular] + Asparaginyl-Tyrosyl-Glycine [extracellular] → H+ [cytosol] + Asparaginyl-Tyrosyl-Glycine [cytosol]. Transport of AsntyrGly, Extracellular, encoded by SLC15A1 or SLC15A2. Closed in the default model.
- H+ [extracellular] + Asparaginyl-Tyrosyl-Phenylalanine [extracellular] → H+ [cytosol] + Asparaginyl-Tyrosyl-Phenylalanine [cytosol]. Transport of AsntyrPhe, Extracellular, encoded by SLC15A1 or SLC15A2. Closed in the default model.
- H+ [extracellular] + Asparaginyl-Tyrosyl-Threonine [extracellular] → H+ [cytosol] + Asparaginyl-Tyrosyl-Threonine [cytosol]. Transport of AsntyrThr, Extracellular, encoded by SLC15A1 or SLC15A2. Closed in the default model.
- H+ [extracellular] + Asparaginyl-Alanyl-Arginine [extracellular] → H+ [cytosol] + Asparaginyl-Alanyl-Arginine [cytosol]. Transport of AspAlaArg, Extracellular, encoded by SLC15A1 or SLC15A2. Closed in the default model.
- H+ [extracellular] + Aspartyl-Asparaginyl-Glutamate [extracellular] → H+ [cytosol] + Aspartyl-Asparaginyl-Glutamate [cytosol]. Transport of AspAsnGlu, Extracellular, encoded by SLC15A1 or SLC15A2. Closed in the default model.
- H+ [extracellular] + Aspartyl-Glutamate [extracellular] → H+ [cytosol] + Aspartyl-Glutamate [cytosol]. Transport of AspGlu, Extracellular, encoded by SLC15A1 or SLC15A2. Closed in the default model.
- H+ [extracellular] + Aspartyl-Glutamyl-Proline [extracellular] → H+ [cytosol] + Aspartyl-Glutamyl-Proline [cytosol]. Transport of AspGluPro, Extracellular, encoded by SLC15A1 or SLC15A2. Closed in the default model.
- H+ [extracellular] + Aspartyl-Glutamyl-Tryptophan [extracellular] → H+ [cytosol] + Aspartyl-Glutamyl-Tryptophan [cytosol]. Transport of AspGluTrp, Extracellular, encoded by SLC15A1 or SLC15A2. Closed in the default model.
- H+ [extracellular] + Aspartyl-Histidyl-Cysteine [extracellular] → H+ [cytosol] + Aspartyl-Histidyl-Cysteine [cytosol]. Transport of AspHisCys, Extracellular, encoded by SLC15A1 or SLC15A2. Closed in the default model.
- H+ [extracellular] + Aspartyl-Histidyl-Proline [extracellular] → H+ [cytosol] + Aspartyl-Histidyl-Proline [cytosol]. Transport of AspHisPro, Extracellular, encoded by SLC15A1 or SLC15A2. Closed in the default model.
- H+ [extracellular] + Aspartyl-Lysyl-Glutamate [extracellular] → H+ [cytosol] + Aspartyl-Lysyl-Glutamate [cytosol]. Transport of AspLysGlu, Extracellular, encoded by SLC15A1 or SLC15A2. Closed in the default model.
- H+ [extracellular] + Aspartyl-Lysyl-Histidine [extracellular] → H+ [cytosol] + Aspartyl-Lysyl-Histidine [cytosol]. Transport of AspLysHis, Extracellular, encoded by SLC15A1 or SLC15A2. Closed in the default model.
- H+ [extracellular] + Aspartyl-Methionyl-Aspartate [extracellular] → H+ [cytosol] + Aspartyl-Methionyl-Aspartate [cytosol]. Transport of AspMetAsp, Extracellular, encoded by SLC15A1 or SLC15A2. Closed in the default model.
- H+ [extracellular] + Aspartyl-Prolyl-Lysine [extracellular] → H+ [cytosol] + Aspartyl-Prolyl-Lysine [cytosol]. Transport of AspProLys, Extracellular, encoded by SLC15A1 or SLC15A2. Closed in the default model.
- H+ [extracellular] + Aspartyl-Valyl-Asparagine [extracellular] → H+ [cytosol] + Aspartyl-Valyl-Asparagine [cytosol]. Transport of AspValAsn, Extracellular, encoded by SLC15A1 or SLC15A2. Closed in the default model.
- H+ [extracellular] + Cystyl-Asparaginyl-Methionine [extracellular] → H+ [cytosol] + Cystyl-Asparaginyl-Methionine [cytosol]. Transport of CysAsnMet, Extracellular, encoded by SLC15A1 or SLC15A2. Closed in the default model.
- H+ [extracellular] + Cystyl-Aspartyl-Phenylalanine [extracellular] → H+ [cytosol] + Cystyl-Aspartyl-Phenylalanine [cytosol]. Transport of CysAspPhe, Extracellular, encoded by SLC15A1 or SLC15A2. Closed in the default model.
- H+ [extracellular] + Cystyl-Cysteine [extracellular] → H+ [cytosol] + Cystyl-Cysteine [cytosol]. Transport of CysCys, Extracellular, encoded by SLC15A1 or SLC15A2. Closed in the default model.
- H+ [extracellular] + Cystyl-Glutaminyl-Methionine [extracellular] → H+ [cytosol] + Cystyl-Glutaminyl-Methionine [cytosol]. Transport of CysGlnMet, Extracellular, encoded by SLC15A1 or SLC15A2. Closed in the default model.
- H+ [extracellular] + Cystyl-Glutamyl-Histidine [extracellular] → H+ [cytosol] + Cystyl-Glutamyl-Histidine [cytosol]. Transport of CysGluHis, Extracellular, encoded by SLC15A1 or SLC15A2. Closed in the default model.
- H+ [extracellular] + Cystyl-Glutamyl-Tryptophan [extracellular] → H+ [cytosol] + Cystyl-Glutamyl-Tryptophan [cytosol]. Transport of CysGluTrp, Extracellular, encoded by SLC15A1 or SLC15A2. Closed in the default model.
- H+ [extracellular] + Cystyl-Leucyl-Threonine [extracellular] → H+ [cytosol] + Cystyl-Leucyl-Threonine [cytosol]. Transport of CysLeuThr, Extracellular, encoded by SLC15A1 or SLC15A2. Closed in the default model.
- H+ [extracellular] + Cystyl-Seryl-Methionine [extracellular] → H+ [cytosol] + Cystyl-Seryl-Methionine [cytosol]. Transport of CysSerMet, Extracellular, encoded by SLC15A1 or SLC15A2. Closed in the default model.
- H+ [extracellular] + Cystyl-Tyrosyl-Asparagine [extracellular] → H+ [cytosol] + Cystyl-Tyrosyl-Asparagine [cytosol]. Transport of CystyrAsn, Extracellular, encoded by SLC15A1 or SLC15A2. Closed in the default model.
- H+ [extracellular] + Glutaminyl-Asparaginyl-Glutamine [extracellular] → H+ [cytosol] + Glutaminyl-Asparaginyl-Glutamine [cytosol]. Transport of GlnAsnGln, Extracellular, encoded by SLC15A1 or SLC15A2. Closed in the default model.
- H+ [extracellular] + Glutaminyl-Histidyl-Histidine [extracellular] → H+ [cytosol] + Glutaminyl-Histidyl-Histidine [cytosol]. Transport of GlnHisHis, Extracellular, encoded by SLC15A1 or SLC15A2. Closed in the default model.
- H+ [extracellular] + Glutaminyl-Histidyl-Lysine [extracellular] → H+ [cytosol] + Glutaminyl-Histidyl-Lysine [cytosol]. Transport of GlnHisLys, Extracellular, encoded by SLC15A1 or SLC15A2. Closed in the default model.
- H+ [extracellular] + Glutaminyl-Lysyl-Lysine [extracellular] → H+ [cytosol] + Glutaminyl-Lysyl-Lysine [cytosol]. Transport of GlnLysLys, Extracellular, encoded by SLC15A1 or SLC15A2. Closed in the default model.
- H+ [extracellular] + Glutaminyl-Lysyl-Tryptophan [extracellular] → H+ [cytosol] + Glutaminyl-Lysyl-Tryptophan [cytosol]. Transport of GlnLysTrp, Extracellular, encoded by SLC15A1 or SLC15A2. Closed in the default model.
- H+ [extracellular] + Glutaminyl-Prolyl-Glutamate [extracellular] → H+ [cytosol] + Glutaminyl-Prolyl-Glutamate [cytosol]. Transport of GlnProGlu, Extracellular, encoded by SLC15A1 or SLC15A2. Closed in the default model.
- H+ [extracellular] + Glutaminyl-Tryptophanyl-Glutamate [extracellular] → H+ [cytosol] + Glutaminyl-Tryptophanyl-Glutamate [cytosol]. Transport of GlnTrpGlu, Extracellular, encoded by SLC15A1 or SLC15A2. Closed in the default model.
- H+ [extracellular] + Glutaminyl-Tyrosyl-Leucine [extracellular] → H+ [cytosol] + Glutaminyl-Tyrosyl-Leucine [cytosol]. Transport of GlntyrLeu, Extracellular, encoded by SLC15A1 or SLC15A2. Closed in the default model.
- H+ [extracellular] + Glutaminyl-Arginyl-Leucine [extracellular] → H+ [cytosol] + Glutaminyl-Arginyl-Leucine [cytosol]. Transport of GluArgLeu, Extracellular, encoded by SLC15A1 or SLC15A2. Closed in the default model.
- H+ [extracellular] + Glutaminyl-Asparaginyl-Leucine [extracellular] → H+ [cytosol] + Glutaminyl-Asparaginyl-Leucine [cytosol]. Transport of GluAsnLeu, Extracellular, encoded by SLC15A1 or SLC15A2. Closed in the default model.
- H+ [extracellular] + Glutamyl-Glutamate [extracellular] → H+ [cytosol] + Glutamyl-Glutamate [cytosol]. Transport of GluGlu, Extracellular, encoded by SLC15A1 or SLC15A2. Closed in the default model.
- H+ [extracellular] + Glutamyl-Isoleucyl-Lysine [extracellular] → H+ [cytosol] + Glutamyl-Isoleucyl-Lysine [cytosol]. Transport of GluIleLys, Extracellular, encoded by SLC15A1 or SLC15A2. Closed in the default model.
- H+ [extracellular] + Glutamyl-Leucine [extracellular] → H+ [cytosol] + Glutamyl-Leucine [cytosol]. Transport of GluLeu, Extracellular, encoded by SLC15A1 or SLC15A2. Closed in the default model.
- H+ [extracellular] + Glutamyl-Methionine [extracellular] → H+ [cytosol] + Glutamyl-Methionine [cytosol]. Transport of GluMet, Extracellular, encoded by SLC15A1 or SLC15A2. Closed in the default model.
- H+ [extracellular] + Glutamyl-Methioninyl-Histidine [extracellular] → H+ [cytosol] + Glutamyl-Methioninyl-Histidine [cytosol]. Transport of GluMetHis, Extracellular, encoded by SLC15A1 or SLC15A2. Closed in the default model.
- H+ [extracellular] + Glutamyl-Threonine [extracellular] → H+ [cytosol] + Glutamyl-Threonine [cytosol]. Transport of GluThr, Extracellular, encoded by SLC15A1 or SLC15A2. Closed in the default model.
- H+ [extracellular] + Glutamyl-Threonyl-Lysine [extracellular] → H+ [cytosol] + Glutamyl-Threonyl-Lysine [cytosol]. Transport of GluThrLys, Extracellular, encoded by SLC15A1 or SLC15A2. Closed in the default model.
- H+ [extracellular] + Glutamyl-Tryptophanyl-Alanine [extracellular] → H+ [cytosol] + Glutamyl-Tryptophanyl-Alanine [cytosol]. Transport of GluTrpAla, Extracellular, encoded by SLC15A1 or SLC15A2. Closed in the default model.
- H+ [extracellular] + Glycyl-Histidyl-Asparagine [extracellular] → H+ [cytosol] + Glycyl-Histidyl-Asparagine [cytosol]. Transport of GlyHisAsn, Extracellular, encoded by SLC15A1 or SLC15A2. Closed in the default model.
- H+ [extracellular] + Glycyl-Histidyl-Lysine [extracellular] → H+ [cytosol] + Glycyl-Histidyl-Lysine [cytosol]. Transport of GlyHisLys, Extracellular, encoded by SLC15A1 or SLC15A2. Closed in the default model.
- H+ [extracellular] + Glycyl-Lysyl-Cysteine [extracellular] → H+ [cytosol] + Glycyl-Lysyl-Cysteine [cytosol]. Transport of GlyLysCys, Extracellular, encoded by SLC15A1 or SLC15A2. Closed in the default model.
- H+ [extracellular] + Glycyl-Lysyl-Phenylalanine [extracellular] → H+ [cytosol] + Glycyl-Lysyl-Phenylalanine [cytosol]. Transport of GlyLysPhe, Extracellular, encoded by SLC15A1 or SLC15A2. Closed in the default model.
- H+ [extracellular] + Glycyl-Tyrosyl-Lysine [extracellular] → H+ [cytosol] + Glycyl-Tyrosyl-Lysine [cytosol]. Transport of GlytyrLys, Extracellular, encoded by SLC15A1 or SLC15A2. Closed in the default model.
- H+ [extracellular] + Glycyl-Valyl-Histidine [extracellular] → H+ [cytosol] + Glycyl-Valyl-Histidine [cytosol]. Transport of GlyValHis, Extracellular, encoded by SLC15A1 or SLC15A2. Closed in the default model.
- H+ [extracellular] + Histidyl-Arginyl-Cysteine [extracellular] → H+ [cytosol] + Histidyl-Arginyl-Cysteine [cytosol]. Transport of HisArgCys, Extracellular, encoded by SLC15A1 or SLC15A2. Closed in the default model.
- H+ [extracellular] + Histidyl-Arginyl-Serine [extracellular] → H+ [cytosol] + Histidyl-Arginyl-Serine [cytosol]. Transport of HisArgSer, Extracellular, encoded by SLC15A1 or SLC15A2. Closed in the default model.
- H+ [extracellular] + Histidyl-Aspartate [extracellular] → H+ [cytosol] + Histidyl-Aspartate [cytosol]. Transport of HisAsp, Extracellular, encoded by SLC15A1 or SLC15A2. Closed in the default model.
- H+ [extracellular] + Histidyl-Cystyl-Cysteine [extracellular] → H+ [cytosol] + Histidyl-Cystyl-Cysteine [cytosol]. Transport of HisCysCys, Extracellular, encoded by SLC15A1 or SLC15A2. Closed in the default model.
- H+ [extracellular] + Histidyl-Glutaminyl-Alanine [extracellular] → H+ [cytosol] + Histidyl-Glutaminyl-Alanine [cytosol]. Transport of HisGlnAla, Extracellular, encoded by SLC15A1 or SLC15A2. Closed in the default model.
- H+ [extracellular] + Histidyl-Glutamate [extracellular] → H+ [cytosol] + Histidyl-Glutamate [cytosol]. Transport of HisGlu, Extracellular, encoded by SLC15A1 or SLC15A2. Closed in the default model.
- H+ [extracellular] + Histidyl-Glutamyl-Glutamine [extracellular] → H+ [cytosol] + Histidyl-Glutamyl-Glutamine [cytosol]. Transport of HisGluGln, Extracellular, encoded by SLC15A1 or SLC15A2. Closed in the default model.
- H+ [extracellular] + Histidyl-Lysyl-Lysine [extracellular] → H+ [cytosol] + Histidyl-Lysyl-Lysine [cytosol]. Transport of HisGlyLys, Extracellular, encoded by SLC15A1 or SLC15A2. Closed in the default model.
- H+ [extracellular] + Histidyl-Histidyl-Lysine [extracellular] → H+ [cytosol] + Histidyl-Histidyl-Lysine [cytosol]. Transport of HisHisLys, Extracellular, encoded by SLC15A1 or SLC15A2. Closed in the default model.
- H+ [extracellular] + Histidyl-Lysyl-Alanine [extracellular] → H+ [cytosol] + Histidyl-Lysyl-Alanine [cytosol]. Transport of HisLysAla, Extracellular, encoded by SLC15A1 or SLC15A2. Closed in the default model.
- H+ [extracellular] + Histidyl-Lysyl-Glutamate [extracellular] → H+ [cytosol] + Histidyl-Lysyl-Glutamate [cytosol]. Transport of HisLysGlu, Extracellular, encoded by SLC15A1 or SLC15A2. Closed in the default model.
- H+ [extracellular] + Histidyl-Lysyl-Isoleucine [extracellular] → H+ [cytosol] + Histidyl-Lysyl-Isoleucine [cytosol]. Transport of HisLysIle, Extracellular, encoded by SLC15A1 or SLC15A2. Closed in the default model.
- H+ [extracellular] + Histidyl-Lysyl-Threonine [extracellular] → H+ [cytosol] + Histidyl-Lysyl-Threonine [cytosol]. Transport of HisLysThr, Extracellular, encoded by SLC15A1 or SLC15A2. Closed in the default model.
- H+ [extracellular] + Histidyl-Lysyl-Valine [extracellular] → H+ [cytosol] + Histidyl-Lysyl-Valine [cytosol]. Transport of HisLysVal, Extracellular, encoded by SLC15A1 or SLC15A2. Closed in the default model.
- H+ [extracellular] + Histidyl-Methionine [extracellular] → H+ [cytosol] + Histidyl-Methionine [cytosol]. Transport of HisMet, Extracellular, encoded by SLC15A1 or SLC15A2. Closed in the default model.
- H+ [extracellular] + Histidyl-Methionyl-Glutamine [extracellular] → H+ [cytosol] + Histidyl-Methionyl-Glutamine [cytosol]. Transport of HisMetGln, Extracellular, encoded by SLC15A1 or SLC15A2. Closed in the default model.
- H+ [extracellular] + Histidyl-Phenylalanyl-Arginine [extracellular] → H+ [cytosol] + Histidyl-Phenylalanyl-Arginine [cytosol]. Transport of HisPheArg, Extracellular, encoded by SLC15A1 or SLC15A2. Closed in the default model.
- H+ [extracellular] + Histidyl-Prolyl-Lysine [extracellular] → H+ [cytosol] + Histidyl-Prolyl-Lysine [cytosol]. Transport of HisProLys, Extracellular, encoded by SLC15A1 or SLC15A2. Closed in the default model.
- H+ [extracellular] + Histidyl-Tryptophanyl-Histidine [extracellular] → H+ [cytosol] + Histidyl-Tryptophanyl-Histidine [cytosol]. Transport of HisTrpHis, Extracellular, encoded by SLC15A1 or SLC15A2. Closed in the default model.
- H+ [extracellular] + Isoleucyl-Arginyl-Isoleucine [extracellular] → H+ [cytosol] + Isoleucyl-Arginyl-Isoleucine [cytosol]. Transport of IleArgIle, Extracellular, encoded by SLC15A1 or SLC15A2. Closed in the default model.
- H+ [extracellular] + Isoleucyl-Asparaginyl-Histidine [extracellular] → H+ [cytosol] + Isoleucyl-Asparaginyl-Histidine [cytosol]. Transport of IleAsnHis, Extracellular, encoded by SLC15A1 or SLC15A2. Closed in the default model.
- H+ [extracellular] + Isolecyl-Aspartate [extracellular] → H+ [cytosol] + Isolecyl-Aspartate [cytosol]. Transport of IleAsp, Extracellular, encoded by SLC15A1 or SLC15A2. Closed in the default model.
- H+ [extracellular] + Isolecyl-Glutaminyl-Glutamate [extracellular] → H+ [cytosol] + Isolecyl-Glutaminyl-Glutamate [cytosol]. Transport of IleGlnGlu, Extracellular, encoded by SLC15A1 or SLC15A2. Closed in the default model.
- H+ [extracellular] + Isolecyl-Glycyl-Arginine [extracellular] → H+ [cytosol] + Isolecyl-Glycyl-Arginine [cytosol]. Transport of IleGlyArg, Extracellular, encoded by SLC15A1 or SLC15A2. Closed in the default model.
- H+ [extracellular] + Isolecyl-Prolyl-Lysine [extracellular] → H+ [cytosol] + Isolecyl-Prolyl-Lysine [cytosol]. Transport of IleProLys, Extracellular, encoded by SLC15A1 or SLC15A2. Closed in the default model.
- H+ [extracellular] + Isolecyl-Seryl-Arginine [extracellular] → H+ [cytosol] + Isolecyl-Seryl-Arginine [cytosol]. Transport of IleSerArg, Extracellular, encoded by SLC15A1 or SLC15A2. Closed in the default model.
- H+ [extracellular] + Isolecyl-Tryptophanyl-Tyrosine [extracellular] → H+ [cytosol] + Isolecyl-Tryptophanyl-Tyrosine [cytosol]. Transport of IleTrptyr, Extracellular, encoded by SLC15A1 or SLC15A2. Closed in the default model.
- H+ [extracellular] + Leucyl-Alanyl-Arginine [extracellular] → H+ [cytosol] + Leucyl-Alanyl-Arginine [cytosol]. Transport of LeuAlaArg, Extracellular, encoded by SLC15A1 or SLC15A2. Closed in the default model.
- H+ [extracellular] + Leucyl-Asparaginyl-Aspartate [extracellular] → H+ [cytosol] + Leucyl-Asparaginyl-Aspartate [cytosol]. Transport of LeuAsnAsp, Extracellular, encoded by SLC15A1 or SLC15A2. Closed in the default model.
- H+ [extracellular] + Leucyl-Aspartyl-Lysine [extracellular] → H+ [cytosol] + Leucyl-Aspartyl-Lysine [cytosol]. Transport of LeuAspLys, Extracellular, encoded by SLC15A1 or SLC15A2. Closed in the default model.
- H+ [extracellular] + Leucyl-Leucyl-Tryptophan [extracellular] → H+ [cytosol] + Leucyl-Leucyl-Tryptophan [cytosol]. Transport of LeuLeuTrp, Extracellular, encoded by SLC15A1 or SLC15A2. Closed in the default model.
- H+ [extracellular] + Leucyl-Proline [extracellular] → H+ [cytosol] + Leucyl-Proline [cytosol]. Transport of LeuPro, Extracellular, encoded by SLC15A1 or SLC15A2. Closed in the default model.
- H+ [extracellular] + Leucyl-Prolyl-Arginine [extracellular] → H+ [cytosol] + Leucyl-Prolyl-Arginine [cytosol]. Transport of LeuProArg, Extracellular, encoded by SLC15A1 or SLC15A2. Closed in the default model.
- H+ [extracellular] + Leucyl-Seryl-Tryptophan [extracellular] → H+ [cytosol] + Leucyl-Seryl-Tryptophan [cytosol]. Transport of LeuSerTrp, Extracellular, encoded by SLC15A1 or SLC15A2. Closed in the default model.
- H+ [extracellular] + Leucyl-Tryptophan [extracellular] → H+ [cytosol] + Leucyl-Tryptophan [cytosol]. Transport of LeuTrp, Extracellular, encoded by SLC15A1 or SLC15A2. Closed in the default model.
- H+ [extracellular] + Leucyl-Tryptophanyl-Arginine [extracellular] → H+ [cytosol] + Leucyl-Tryptophanyl-Arginine [cytosol]. Transport of LeuTrpArg, Extracellular, encoded by SLC15A1 or SLC15A2. Closed in the default model.
- H+ [extracellular] + Leucyl-Tyrosyl-Tyrosine [extracellular] → H+ [cytosol] + Leucyl-Tyrosyl-Tyrosine [cytosol]. Transport of Leutyrtyr, Extracellular, encoded by SLC15A1 or SLC15A2. Closed in the default model.
- H+ [extracellular] + Leucyl-Valine [extracellular] → H+ [cytosol] + Leucyl-Valine [cytosol]. Transport of LeuVal, Extracellular, encoded by SLC15A1 or SLC15A2. Closed in the default model.
- H+ [extracellular] + Lysyl-Arginyl-Leucine [extracellular] → H+ [cytosol] + Lysyl-Arginyl-Leucine [cytosol]. Transport of LysArgLeu, Extracellular, encoded by SLC15A1 or SLC15A2. Closed in the default model.